Generated by homology with MetaCyc database (JunGeng/Microbiota-D3): L-homoserine biosynthesis
Organism: an organism or community that the file does not name
3 reactions and 3 genes.

1. homoserine dehydrogenase (HOMOSERDEHYDROG-RXN), EC 1.1.1.3
   L-aspartate 4-semialdehyde + NADH-P-OR-NOP + H+ -> L-homoserine + NAD(P)+  (system)
   Genes: YP_007823578.1
   Rhea 15759; KEGG R01773, R01775

2. aspartate kinase;aspartokinase (ASPARTATEKIN-RXN), EC 2.7.2.4
   ATP + L-aspartate -> ADP + L-aspartyl-4-phosphate  (system)
   Genes: YP_007822734.1 or YP_007823578.1
   Rhea 23779; KEGG R00480

3. aspartate semialdehyde dehydrogenase;aspartate-beta-semialdehyde dehydrogenase;aspartate-semialdehyde dehydrogenase (ASPARTATE-SEMIALDEHYDE-DEHYDROGENASE-RXN), EC 1.2.1.11
   L-aspartate 4-semialdehyde + NADP+ + phosphate <-> L-aspartyl-4-phosphate + NADPH + H+  (system)
   Genes: YP_007824795.1
   Rhea 24287; KEGG R02291